iYL1228 strain model KP12779: Transport
Organism: Klebsiella pneumoniae strain KP12779
19 reactions and 3 genes.

- Acetaldehyde [periplasm] <-> Acetaldehyde [cytosol]. Acetaldehyde reversible transport (periplasm), encoded by KPN_SPONT.
- 4-Amino-4-deoxy-L-arabinose modified core oligosaccharide lipid A [periplasm] -> 4-Amino-4-deoxy-L-arabinose modified core oligosaccharide lipid A [extracellular space]. Arabinose modified core oligosaccharide lipid A transport via vector (periplasm to extracellular), no gene assigned.
- Acetate [periplasm] + H+ [periplasm] <-> Acetate [cytosol] + H+ [cytosol]. Acetate reversible transport via proton symport (periplasm), no gene assigned.
- Acetate [cytosol] + Citrate [extracellular space] -> Acetate [extracellular space] + Citrate [cytosol]. Citrate transport via acetate antiport, encoded by KPN_00055.
- R R 2 3 Butanediol C4H10O2 [cytosol] <-> R R 2 3 Butanediol C4H10O2 [extracellular space]. R R  butanediol transport, no gene assigned.
- ATP C10H12N5O13P3 [cytosol] + Cellobiose [extracellular space] + H2O [cytosol] -> ADP C10H12N5O10P2 [cytosol] + Cellobiose [cytosol] + H+ [cytosol] + Phosphate [cytosol]. Cellobiose transport via ATP transporter, no gene assigned.
- CO2 [periplasm] <-> CO2 [cytosol]. CO2 transporter via diffusion (periplasm), encoded by KPN_SPONT.
- Hydrogen cyanide + Thiosulfate -> H+ + Sulfite + Thiocyanate in the periplasm. Cyanide sulfurtransferase (periplasmic) (EC 2.8.1.1), encoded by ynjE.
- ATP C10H12N5O13P3 [cytosol] + L-Cysteine [periplasm] + H2O [cytosol] -> ADP C10H12N5O10P2 [cytosol] + L-Cysteine [cytosol] + H+ [cytosol] + Phosphate [cytosol]. L-cysteine uptake via ABC system (periplasm) (EC 3.6.3.21), no gene assigned.
- Diacetyl C4H6O2 [cytosol] + H+ [extracellular space] -> Diacetyl C4H6O2 [extracellular space] + H+ [cytosol]. Diacetyl transport out via proton antiport, no gene assigned.
- Ethanol [periplasm] + H+ [periplasm] <-> Ethanol [cytosol] + H+ [cytosol]. Ethanol reversible transport via proton symport (periplasm), no gene assigned.
- ATP C10H12N5O13P3 [cytosol] + Iron (Fe3+) [periplasm] + H2O [cytosol] -> ADP C10H12N5O10P2 [cytosol] + Iron (Fe3+) [cytosol] + H+ [cytosol] + Phosphate [cytosol]. Iron (III) transport via ABC system (periplasm to cytoplasm) (EC 3.6.3.30), no gene assigned.
- Hydrogen [periplasm] <-> Hydrogen [cytosol]. Hydrogen transport diffusion (periplasm), encoded by KPN_SPONT.
- H+ [extracellular space] + Myo-Inositol [extracellular space] <-> H+ [cytosol] + Myo-Inositol [cytosol]. Inositol transport in via proton symport, no gene assigned.
- H2O [cytosol] + NMN C11H14N2O8P [periplasm] -> H+ [cytosol] + Nicotinamide [cytosol] + Alpha-D-Ribose 5-phosphate [cytosol]. NMN transport via NMN glycohydrolase (periplasm) (EC 3.2.2.14), no gene assigned.
- O2 [periplasm] <-> O2 [cytosol]. O2 transport via diffusion (periplasm), encoded by KPN_SPONT.
- H+ [periplasm] + Phenylacetaldehyde [periplasm] <-> H+ [cytosol] + Phenylacetaldehyde [cytosol]. Phenylacetaldehyde reversible transport via proton symport (periplasm), no gene assigned.
- H+ [periplasm] + Pyruvate [periplasm] <-> H+ [cytosol] + Pyruvate [cytosol]. Pyruvate reversible transport via proton symport (periplasm), no gene assigned.
- H+ [periplasm] + Succinate [cytosol] -> H+ [cytosol] + Succinate [periplasm]. Succinate transport out via proton antiport (periplasm), no gene assigned.